A KEGG organism pathway
Organism: Glutamicibacter mysorens (Prokaryotes > Bacteria > Actinomycetota > Glutamicibacter)
Derived from the reference map by orthology, which does not show that the pathway is active here.

Reaction sequence 1
1) Pyruvate => (S)-2-Acetolactate. (S)-2-Acetolactate + CO2 <=> 2 Pyruvate (R00226, EC 2.2.1.6). Catalysed by acetolactate synthase I/II/III large subunit: XH9_01745, XH9_05765, XH9_07400; acetolactate synthase I/III small subunit: ilvN (XH9_01740).
2) (S)-2-Acetolactate <=> 3-Hydroxy-3-methyl-2-oxobutanoic acid (R05071, EC 1.1.1.86). Catalysed by ketol-acid reductoisomerase: ilvC (XH9_01735).
3) 3-Hydroxy-3-methyl-2-oxobutanoic acid => (R)-2,3-Dihydroxy-3-methylbutanoate. (R)-2,3-Dihydroxy-3-methylbutanoate + NADP+ <=> 3-Hydroxy-3-methyl-2-oxobutanoic acid + NADPH + H+ (R04440, EC 1.1.1.86). Catalysed by ketol-acid reductoisomerase: ilvC.
Alternative to steps 2-3: (S)-2-Acetolactate => (R)-2,3-Dihydroxy-3-methylbutanoate. (R)-2,3-Dihydroxy-3-methylbutanoate + NADP+ <=> (S)-2-Acetolactate + NADPH + H+ (R04439, EC 1.1.1.86). Catalysed by ketol-acid reductoisomerase: ilvC.
4) (R)-2,3-Dihydroxy-3-methylbutanoate => 3-Methyl-2-oxobutanoic acid. (R)-2,3-Dihydroxy-3-methylbutanoate <=> 3-Methyl-2-oxobutanoic acid + H2O (R04441, EC 4.2.1.9). Catalysed by dihydroxy-acid dehydratase: ilvD (XH9_01995).
5) 3-Methyl-2-oxobutanoic acid <=> L-Valine. L-Valine + 2-Oxoglutarate <=> 3-Methyl-2-oxobutanoic acid + L-Glutamate (R01214, EC 2.6.1.42). Catalysed by branched-chain amino acid aminotransferase: XH9_01605.
6) New starting compound: 2-Oxobutanoate => (S)-2-Aceto-2-hydroxybutanoate. Pyruvate + 2-Oxobutanoate <=> (S)-2-Aceto-2-hydroxybutanoate + CO2 (R08648, EC 2.2.1.6). Catalysed by acetolactate synthase I/II/III large subunit: XH9_01745, XH9_05765, XH9_07400; acetolactate synthase I/III small subunit: ilvN.
7) (S)-2-Aceto-2-hydroxybutanoate <=> (R)-3-Hydroxy-3-methyl-2-oxopentanoate (R05069, EC 1.1.1.86). Catalysed by ketol-acid reductoisomerase: ilvC.
8) (R)-3-Hydroxy-3-methyl-2-oxopentanoate => (R)-2,3-Dihydroxy-3-methylpentanoate. (R)-2,3-Dihydroxy-3-methylpentanoate + NADP+ <=> (R)-3-Hydroxy-3-methyl-2-oxopentanoate + NADPH + H+ (R05068, EC 1.1.1.86). Catalysed by ketol-acid reductoisomerase: ilvC.
9) (R)-2,3-Dihydroxy-3-methylpentanoate => (S)-3-Methyl-2-oxopentanoic acid. (R)-2,3-Dihydroxy-3-methylpentanoate <=> (S)-3-Methyl-2-oxopentanoic acid + H2O (R05070, EC 4.2.1.9). Catalysed by dihydroxy-acid dehydratase: ilvD.
10) (S)-3-Methyl-2-oxopentanoic acid <=> L-Isoleucine. L-Isoleucine + 2-Oxoglutarate <=> (S)-3-Methyl-2-oxopentanoic acid + L-Glutamate (R02199, EC 2.6.1.42). Catalysed by branched-chain amino acid aminotransferase: XH9_01605.

Reaction sequence 2
1) Oxaloacetate + Acetyl-CoA => Citrate. Citrate + CoA <=> Acetyl-CoA + H2O + Oxaloacetate (R00351, EC 2.3.3.1, 2.3.3.5). Catalysed by citrate synthase: XH9_14615; 2-methylcitrate synthase: XH9_02875.
2) Citrate => Isocitrate. Citrate <=> cis-Aconitate + H2O (R01325, EC 4.2.1.3). Catalysed by aconitate hydratase A / 2-methylisocitrate dehydratase: acnA (XH9_15410). Then: Isocitrate <=> cis-Aconitate + H2O (R01900, EC 4.2.1.3). Catalysed by aconitate hydratase A / 2-methylisocitrate dehydratase: acnA. Alternatively: Citrate <=> Isocitrate (R01324, EC 4.2.1.3). Catalysed by aconitate hydratase A / 2-methylisocitrate dehydratase: acnA.
3) Isocitrate => 2-Oxoglutarate. Isocitrate + NADP+ <=> Oxalosuccinate + NADPH + H+ (R01899, EC 1.1.1.42). Catalysed by isocitrate dehydrogenase: XH9_05440. Then: Oxalosuccinate <=> 2-Oxoglutarate + CO2 (R00268, EC 1.1.1.42). Catalysed by isocitrate dehydrogenase: XH9_05440. Alternatively: Isocitrate + NADP+ <=> 2-Oxoglutarate + CO2 + NADPH + H+ (R00267, EC 1.1.1.42). Catalysed by isocitrate dehydrogenase: XH9_05440.

Reaction sequence 3
1) L-Glutamate => N-Acetyl-L-glutamate. Acetyl-CoA + L-Glutamate <=> CoA + N-Acetyl-L-glutamate (R00259, EC 2.3.1.1). Catalysed by amino-acid N-acetyltransferase: XH9_07995; glutamate N-acetyltransferase / amino-acid N-acetyltransferase: argJ (XH9_03015).
2) N-Acetyl-L-glutamate => N-Acetyl-L-glutamate 5-phosphate. ATP + N-Acetyl-L-glutamate <=> ADP + N-Acetyl-L-glutamate 5-phosphate (R02649, EC 2.7.2.8). Catalysed by acetylglutamate kinase: argB (XH9_03010).
3) N-Acetyl-L-glutamate 5-phosphate => N-Acetyl-L-glutamate 5-semialdehyde. N-Acetyl-L-glutamate 5-semialdehyde + Orthophosphate + NADP+ <=> N-Acetyl-L-glutamate 5-phosphate + NADPH + H+ (R03443, EC 1.2.1.38). Catalysed by N-acetyl-gamma-glutamyl-phosphate reductase: argC (XH9_03020).
4) N-Acetyl-L-glutamate 5-semialdehyde => N-Acetylornithine. N-Acetylornithine + 2-Oxoglutarate <=> N-Acetyl-L-glutamate 5-semialdehyde + L-Glutamate (R02283, EC 2.6.1.11). Catalysed by acetylornithine/N-succinyldiaminopimelate aminotransferase: XH9_03005.
5) N-Acetylornithine => L-Ornithine. N-Acetylornithine + H2O <=> Acetate + L-Ornithine (R00669, EC 3.5.1.16). Catalysed by acetylornithine deacetylase: argE (XH9_00935). Alternatively: N-Acetylornithine + L-Glutamate <=> L-Ornithine + N-Acetyl-L-glutamate (R02282, EC 2.3.1.35). Catalysed by glutamate N-acetyltransferase / amino-acid N-acetyltransferase: argJ.

Reaction sequence 4
1) 3-Methyl-2-oxobutanoic acid + Acetyl-CoA => alpha-Isopropylmalate. alpha-Isopropylmalate + CoA <=> Acetyl-CoA + 3-Methyl-2-oxobutanoic acid + H2O (R01213, EC 2.3.3.13). Catalysed by 2-isopropylmalate synthase: leuA (XH9_00250).
2) alpha-Isopropylmalate => (2R,3S)-3-Isopropylmalate. alpha-Isopropylmalate <=> 2-Isopropylmaleate + H2O (R03968, EC 4.2.1.33). Catalysed by 3-isopropylmalate/(R)-2-methylmalate dehydratase large subunit: leuC (XH9_01555); 3-isopropylmalate/(R)-2-methylmalate dehydratase small subunit: leuD (XH9_01550). Then: (2R,3S)-3-Isopropylmalate <=> 2-Isopropylmaleate + H2O (R04001, EC 4.2.1.33). Catalysed by 3-isopropylmalate/(R)-2-methylmalate dehydratase large subunit: leuC; 3-isopropylmalate/(R)-2-methylmalate dehydratase small subunit: leuD.
3) (2R,3S)-3-Isopropylmalate => 4-Methyl-2-oxopentanoate. (2R,3S)-3-Isopropylmalate + NAD+ <=> (2S)-2-Isopropyl-3-oxosuccinate + NADH + H+ (R04426, EC 1.1.1.85). Catalysed by 3-isopropylmalate dehydrogenase: XH9_01610, XH9_02075. Then: 4-Methyl-2-oxopentanoate + CO2 <=> (2S)-2-Isopropyl-3-oxosuccinate (R01652). Non-enzymatic.

Reaction sequence 5 (genes listed for only part of it)
1) Pyruvate => (R)-2-Methylmalate. Reaction R07399. No gene is listed for this step.
2) (R)-2-Methylmalate => 2-Methylmaleate. (R)-2-Methylmalate <=> 2-Methylmaleate + H2O (R03896, EC 4.2.1.35). Catalysed by 3-isopropylmalate/(R)-2-methylmalate dehydratase large subunit: leuC; 3-isopropylmalate/(R)-2-methylmalate dehydratase small subunit: leuD.
3) 2-Methylmaleate => D-erythro-3-Methylmalate. 2-Methylmaleate + H2O <=> D-erythro-3-Methylmalate (R03898, EC 4.2.1.35). Catalysed by 3-isopropylmalate/(R)-2-methylmalate dehydratase large subunit: leuC; 3-isopropylmalate/(R)-2-methylmalate dehydratase small subunit: leuD.
4) D-erythro-3-Methylmalate => 2-Oxobutanoate. 2-Oxobutanoate + CO2 + NADH + H+ <=> D-erythro-3-Methylmalate + NAD+ (R00994, EC 1.1.1.85). Catalysed by 3-isopropylmalate dehydrogenase: XH9_01610, XH9_02075.

Further reactions
L-Aspartate => 4-Phospho-L-aspartate. ATP + L-Aspartate <=> ADP + 4-Phospho-L-aspartate (R00480, EC 2.7.2.4). Catalysed by aspartate kinase: XH9_07055.
4-Phospho-L-aspartate => L-Aspartate 4-semialdehyde. L-Aspartate 4-semialdehyde + Orthophosphate + NADP+ <=> 4-Phospho-L-aspartate + NADPH + H+ (R02291, EC 1.2.1.11). Catalysed by aspartate-semialdehyde dehydrogenase: asd (XH9_13700).
2-Oxoglutarate <=> L-Glutamate. L-Alanine + 2-Oxoglutarate <=> Pyruvate + L-Glutamate (R00258, EC 2.6.1.2). Catalysed by alanine-synthesizing transaminase: XH9_14325.
Links 2-Oxoglutarate + L-Phenylalanine and L-Glutamate + Phenylpyruvate. L-Phenylalanine + 2-Oxoglutarate <=> Phenylpyruvate + L-Glutamate (R00694, EC 2.6.1.1). Catalysed by aspartate aminotransferase: XH9_13790.
Links 2-Oxoglutarate + L-Tyrosine and L-Glutamate + 3-(4-Hydroxyphenyl)pyruvate. L-Tyrosine + 2-Oxoglutarate <=> 3-(4-Hydroxyphenyl)pyruvate + L-Glutamate (R00734, EC 2.6.1.1). Catalysed by aspartate aminotransferase: XH9_13790.
2-Oxoglutarate => Succinyl-CoA. 2-Oxoglutarate + CoA + NAD+ <=> Succinyl-CoA + CO2 + NADH + H+ (R08549, EC 1.2.1.105). Catalysed by dihydrolipoyl dehydrogenase: lpdA (XH9_15270); multifunctional 2-oxoglutarate metabolism enzyme: XH9_02565.
2-Oxoadipate => Glutaryl-CoA. 2-Oxoadipate + CoA + NAD+ <=> Glutaryl-CoA + CO2 + NADH + H+ (R01933, EC 1.2.1.-). Catalysed by dihydrolipoyl dehydrogenase: lpdA.
2-Oxoadipate <=> L-2-Aminoadipate. L-2-Aminoadipate + 2-Oxoglutarate <=> 2-Oxoadipate + L-Glutamate (R01939, EC 2.6.1.39). Catalysed by 2-aminoadipate transaminase: XH9_11490.
Pyruvate => Acetyl-CoA. Pyruvate + CoA + NAD+ <=> Acetyl-CoA + CO2 + NADH + H+ (R00209, EC 1.2.1.104). Catalysed by pyruvate dehydrogenase E1 component: aceE (XH9_00980); dihydrolipoyl dehydrogenase: lpdA; pyruvate dehydrogenase E2 component (dihydrolipoyllysine-residue acetyltransferase): sucB (XH9_15265).
3-Methyl-2-oxobutanoic acid => 2-Methylpropanoyl-CoA. 3-Methyl-2-oxobutanoic acid + CoA + NAD+ <=> 2-Methylpropanoyl-CoA + CO2 + NADH + H+ (R01210, EC 1.2.1.25). Catalysed by 2-oxoisovalerate dehydrogenase E1 component subunit alpha: pdhA (XH9_03890), pdhA (XH9_11210), pdhA (XH9_13490); 2-oxoisovalerate dehydrogenase E1 component subunit beta: XH9_03885, XH9_11215, XH9_13495; dihydrolipoyl dehydrogenase: lpdA; 2-oxoisovalerate dehydrogenase E2 component (dihydrolipoyl transacylase): XH9_03880, XH9_11220, XH9_13500.
2-Oxobutanoate <=> (S)-2-Aminobutanoate. (S)-2-Aminobutanoate + 2-Oxoglutarate <=> 2-Oxobutanoate + L-Glutamate (R10991, EC 2.6.1.42). Catalysed by branched-chain amino acid aminotransferase: XH9_01605.
(S)-3-Methyl-2-oxopentanoic acid => (S)-2-Methylbutanoyl-CoA. (S)-3-Methyl-2-oxopentanoic acid + CoA + NAD+ <=> (S)-2-Methylbutanoyl-CoA + CO2 + NADH + H+ (R03171, EC 1.2.1.25). Catalysed by 2-oxoisovalerate dehydrogenase E1 component subunit alpha: pdhA; 2-oxoisovalerate dehydrogenase E1 component subunit beta: XH9_03885, XH9_11215, XH9_13495; dihydrolipoyl dehydrogenase: lpdA; 2-oxoisovalerate dehydrogenase E2 component (dihydrolipoyl transacylase): XH9_03880, XH9_11220, XH9_13500.
Oxaloacetate <=> L-Aspartate. L-Aspartate + 2-Oxoglutarate <=> Oxaloacetate + L-Glutamate (R00355, EC 2.6.1.1). Catalysed by aspartate aminotransferase: XH9_13790.
alpha-Isopropylmalate => (2R,3S)-3-Isopropylmalate. (2R,3S)-3-Isopropylmalate <=> alpha-Isopropylmalate (R10170, EC 4.2.1.33). Catalysed by 3-isopropylmalate/(R)-2-methylmalate dehydratase large subunit: leuC; 3-isopropylmalate/(R)-2-methylmalate dehydratase small subunit: leuD.
(2R,3S)-3-Isopropylmalate => 4-Methyl-2-oxopentanoate. (2R,3S)-3-Isopropylmalate + NAD+ <=> 4-Methyl-2-oxopentanoate + CO2 + NADH + H+ (R10052, EC 1.1.1.85). Catalysed by 3-isopropylmalate dehydrogenase: XH9_01610, XH9_02075.
4-Methyl-2-oxopentanoate <=> L-Leucine. L-Leucine + 2-Oxoglutarate <=> 4-Methyl-2-oxopentanoate + L-Glutamate (R01090, EC 2.6.1.42). Catalysed by branched-chain amino acid aminotransferase: XH9_01605.
4-Methyl-2-oxopentanoate => 3-Methylbutanoyl-CoA. 4-Methyl-2-oxopentanoate + CoA + NAD+ <=> 3-Methylbutanoyl-CoA + CO2 + NADH + H+ (R01651, EC 1.2.1.25). Catalysed by 2-oxoisovalerate dehydrogenase E1 component subunit alpha: pdhA; 2-oxoisovalerate dehydrogenase E1 component subunit beta: XH9_03885, XH9_11215, XH9_13495; dihydrolipoyl dehydrogenase: lpdA; 2-oxoisovalerate dehydrogenase E2 component (dihydrolipoyl transacylase): XH9_03880, XH9_11220, XH9_13500.
L-Alanine <=> Pyruvate. L-Alanine + Glyoxylate <=> Pyruvate + Glycine (R00369, EC 2.6.1.44, 2.6.1.-). Catalysed by alanine-glyoxylate transaminase / serine-glyoxylate transaminase / serine-pyruvate transaminase: XH9_03620; 2-aminoadipate transaminase: XH9_11490.
2-(2'-Methylthio)ethylmalic acid <=> 3-(2'-Methylthio)ethylmalic acid (R08620, EC 4.2.1.170). Catalysed by 3-isopropylmalate/(R)-2-methylmalate dehydratase large subunit: leuC.
Links 2-Oxo-5-methylthiopentanoic acid and Homomethionine. 2-Oxo-5-methylthiopentanoic acid + L-Amino acid <=> Homomethionine + 2-Oxo acid (R08622, EC 2.6.1.-). Catalysed by branched-chain amino acid aminotransferase: XH9_01605.
2-(3'-Methylthio)propylmalic acid <=> 3-(3'-Methylthio)propylmalic acid (R08624, EC 4.2.1.170). Catalysed by 3-isopropylmalate/(R)-2-methylmalate dehydratase large subunit: leuC.
Links 2-Oxo-6-methylthiohexanoic acid and Dihomomethionine. 2-Oxo-6-methylthiohexanoic acid + L-Amino acid <=> Dihomomethionine + 2-Oxo acid (R08626, EC 2.6.1.-). Catalysed by branched-chain amino acid aminotransferase: XH9_01605.
2-(4'-Methylthio)butylmalic acid <=> 3-(4'-Methylthio)butylmalic acid (R08628, EC 4.2.1.170). Catalysed by 3-isopropylmalate/(R)-2-methylmalate dehydratase large subunit: leuC.
2-(5'-Methylthio)pentylmalic acid <=> 3-(5'-Methylthio)pentylmalic acid (R08634, EC 4.2.1.170). Catalysed by 3-isopropylmalate/(R)-2-methylmalate dehydratase large subunit: leuC.
2-(6'-Methylthio)hexylmalic acid <=> 3-(6'-Methylthio)hexylmalic acid (R08641, EC 4.2.1.170). Catalysed by 3-isopropylmalate/(R)-2-methylmalate dehydratase large subunit: leuC.
2-(7'-Methylthio)heptylmalic acid <=> 3-(7'-Methylthio)heptylmalic acid (R08645, EC 4.2.1.170). Catalysed by 3-isopropylmalate/(R)-2-methylmalate dehydratase large subunit: leuC.

Name of this pathway: 2-Oxocarboxylic acid metabolism - Glutamicibacter mysorens
KEGG pathway gmy01210
Class: Pathway map

2-Oxocarboxylic acids, also called 2-oxo acids and alpha-keto acids, are the most elementary set of metabolites that includes pyruvate (2-oxopropanoate), 2-oxobutanoate, oxaloacetate (2-oxosuccinate) and 2-oxoglutarate. This diagram illustrates the architecture of chain extension and modification reaction modules for 2-oxocarboxylic acids. The chain extension module RM001 is a tricarboxylic pathway where acetyl-CoA derived carbon is used to extend the chain length by one. The chain modification modules RM002 (including RM032) and RM033, together with a reductive amination step (RC00006 or RC00036), generate basic and branched-chain amino acids, respectively. The modification module RM030 is used in the biosynthesis of glucosinolates, a class of plant secondary metabolites, for conversion to oxime followed by addition of thio-glucose moiety. Furthermore, the chain extension from 2-oxoadipate to 2-oxosuberate is followed by coenzyme B biosynthesis in methonogenic archaea.

Modules complete in this genome
Valine/isoleucine biosynthesis, pyruvate => valine / 2-oxobutanoate => isoleucine (M00019)
Ornithine biosynthesis, glutamate => ornithine (M00028)
Citrate cycle, first carbon oxidation, oxaloacetate => 2-oxoglutarate (M00010)
Citrate cycle, second carbon oxidation, 2-oxoglutarate => oxaloacetate (M00011)
Leucine biosynthesis, 2-oxoisovalerate => 2-oxoisocaproate (M00432)
Pyruvate oxidation, pyruvate => acetyl-CoA (M00307)
